Clostridium_innocuum_HFG2 (aitorres2/Analysis-of-Metabolic-Interactions-in-a-Synthetic-Consortium-Including-Butyrogenic-Gut-Microbes): octane oxidation
Organism: [Clostridium] innocuum
25 reactions and 1 gene.

- H2O + NADP + 2,5-Dioxopentanoate <=> 2 H+ + 2-Oxoglutarate + NADPH in the cytosol. 2,5-dioxopentanoate:NADP+ 5-oxidoreductase (EC 1.2.1.3, 1.1.1.70), encoded by contig_9_55984_54689.
- H2O + NAD + Acetaldehyde => 2 H+ + NADH + Acetate in the cytosol. Acetaldehyde:NAD+ oxidoreductase (EC 1.2.1.3, 1.1.1.70), encoded by contig_9_55984_54689.
- 2 H+ + NADH + beta-Alanine <=> H2O + NAD + 3-Aminopropanal in the cytosol. 3-aminopropanal:NAD+ oxidoreductase (EC 1.2.1.3, 1.1.1.70), encoded by contig_9_55984_54689.
- H2O + NAD + D-Glyceraldehyde => 2 H+ + NADH + Glycerate in the cytosol. D-Glyceraldehyde:NAD+ oxidoreductase (EC 1.2.1.3, 1.1.1.70), encoded by contig_9_55984_54689.
- H2O + NADP + 4-Aminobutanal => 2 H+ + NADPH + GABA in the cytosol. 4-Aminobutyraldehyde:NAD+ oxidoreductase (EC 1.2.1.3, 1.1.1.70), encoded by contig_9_55984_54689.
- H2O + NAD + 4-Aminobutanal => 2 H+ + NADH + GABA in the cytosol. 4-aminobutanal:NAD+ 1-oxidoreductase (EC 1.2.1.3, 1.1.1.70), encoded by contig_9_55984_54689.
- H2O + NAD + Indoleacetaldehyde <=> 2 H+ + NADH + Indoleacetate in the cytosol. Indole-3-acetaldehyde:NAD+ oxidoreductase (EC 1.2.1.3, 1.1.1.70), encoded by contig_9_55984_54689.
- H2O + NAD + 2-Propyn-1-al <=> 2 H+ + NADH + Propynoate in the cytosol. 2-Propyn-1-al:NAD+ oxidoreductase (EC 1.2.1.3, 1.1.1.70), encoded by contig_9_55984_54689.
- 2 H2O + NAD + Glucurone => 3 H+ + NADH + D-Glucarate in the cytosol. D-Glucuronolactone:NAD+ oxidoreductase (EC 1.2.1.3, 1.1.1.70), encoded by contig_9_55984_54689.
- H2O + NAD + 4-Trimethylammoniobutanal <=> 2 H+ + NADH + gamma-butyrobetaine in the cytosol. 4-Trimethylammoniobutanal:NAD+ 1-oxidoreductase (EC 1.2.1.3, 1.1.1.70), encoded by contig_9_55984_54689.
- H2O + NAD + Protocatechuatealdehyde <=> 2 H+ + NADH + Homoprotocatechuate in the cytosol. 3,4-Dihydroxyphenylacetaldehyde:NAD+ oxidoreductase (EC 1.2.1.3, 1.1.1.70), encoded by contig_9_55984_54689.
- H2O + NAD + 3-Oxo-2-methylpropanoate <=> 2 H+ + NADH + Methylmalonate in the cytosol. (S)-Methylmalonate semialdehyde:NAD+ oxidoreductase (EC 1.2.1.3, 1.1.1.70), encoded by contig_9_55984_54689.
- H2O + NAD + Imidazole acetaldehyde <=> 2 H+ + NADH + 4-Imidazoleacetate in the cytosol. Imidazole acetaldehyde:NAD+ oxidoreductase (EC 1.2.1.3, 1.1.1.70), encoded by contig_9_55984_54689.
- H2O + NAD + 3alpha,7alpha-Dihydroxy-5beta-cholestan-26-al <=> 2 H+ + NADH + 3alpha,7alpha-Dihydroxy-5beta-cholestanate in the cytosol. 3alpha,7alpha-Dihydroxy-5beta-cholestan-26-al:NAD+ oxidoreductase (EC 1.2.1.3, 1.1.1.70), encoded by contig_9_55984_54689.
- H2O + NAD + 3,4-Dihydroxymandelaldehyde <=> 2 H+ + NADH + Dihydroxymandelic acid in the cytosol. 3,4-Dihydroxymandelaldehyde:NAD+ oxidoreductase (EC 1.2.1.3, 1.1.1.70), encoded by contig_9_55984_54689.
- H2O + NAD + 3-Methoxy-4-hydroxyphenylglycolaldehyde <=> 2 H+ + NADH + Vanillylmandelic acid in the cytosol. 3-Methoxy-4-hydroxyphenylglycolaldehyde:NAD+ oxidoreductase (EC 1.2.1.3, 1.1.1.70), encoded by contig_9_55984_54689.
- H2O + NAD + 5-Hydroxyindoleacetaldehyde <=> 2 H+ + NADH + 5-Hydroxyindoleacetate in the cytosol. 5-Hydroxyindoleacetaldehyde:NAD+ oxidoreductase (EC 1.2.1.3, 1.1.1.70), encoded by contig_9_55984_54689.
- H2O + NAD + N4-Acetylaminobutanal <=> 2 H+ + NADH + 4-Acetamidobutanoate in the cytosol. N4-Acetylaminobutanal:NAD+ oxidoreductase (EC 1.2.1.3, 1.1.1.70), encoded by contig_9_55984_54689.
- H2O + NAD + 2-Chloroethanal <=> 2 H+ + NADH + Chloroacetic acid in the cytosol. Chloroacetaldehyde:NAD+ oxidoreductase (EC 1.2.1.3, 1.1.1.70), encoded by contig_9_55984_54689.
- H2O + NAD + Perillaldehyde <=> 2 H+ + NADH + Perillic acid in the cytosol. Aldehyde:NAD+ oxidoreductase (EC 1.2.1.3, 1.1.1.70), encoded by contig_9_55984_54689.
- H2O + NAD + octanal <=> 2 H+ + NADH + octanoate in the cytosol. 1-octanal dehydrogenase (NAD+) (EC 1.2.1.3, 1.1.1.70), encoded by contig_9_55984_54689.
- H2O + NAD + 1-Octanal <=> 2 H+ + NADH + octanoate in the cytosol. fatty aldehyde dehydrogenase (EC 1.2.1.3, 1.1.1.70), encoded by contig_9_55984_54689.
- H2O + NADP + Acetaldehyde => 2 H+ + NADPH + Acetate in the cytosol. aldehyde dehydrogenase, putative / antiquitin, putative (EC 1.2.1.3, 1.1.1.70), encoded by contig_9_55984_54689.
- H2O + NAD + 3-Butyn-1-al <=> 2 H+ + NADH + 3-Butynoate in the cytosol. 3-Butyn-1-al:NAD+ oxidoreductase (EC 1.2.1.3, 1.1.1.70), encoded by contig_9_55984_54689.
- H2O + NAD + 2-Oxopropanal => 2 H+ + Pyruvate + NADH in the cytosol. ALDEHYDE DEHYDROGENASE (EC 1.2.1.3, 1.1.1.70), encoded by contig_9_55984_54689.